One subsystem of KBase model GCF_000092905.1, a genome-scale metabolic model of Kyrpidia tusciae DSM 2912: 16 reactions and 23 genes.
The model file names no subsystems; reactions are grouped by the subsystem or pathway that their identifiers have in BiGG, VMH, KEGG or MetaCyc, so a group may be only a fragment of its pathway.

reaction | equation | compartment | EC | gene rule | PMID
L-Alanine:glyoxylate aminotransferase | L-Alanine + Glyoxalate <=> Pyruvate + Glycine | cytosol | 2.6.1.44 | BTUS_RS05245 | -
L-Alanine:NAD+ oxidoreductase (deaminating) | H2O + NAD + L-Alanine <=> NADH + NH3 + Pyruvate + H+ | cytosol | 1.4.1.1 | BTUS_RS06580 and BTUS_RS15375 | -
(S)-1-pyrroline-5-carboxylate:NAD+ oxidoreductase | 2 H2O + NAD + 1-Pyrroline-5-carboxylate <=> NADH + L-Glutamate + H+ | cytosol | 1.5.1.12 | BTUS_RS02575 and BTUS_RS04205 | -
L-glutamine:D-fructose-6-phosphate isomerase (deaminating) | L-Glutamine + D-fructose-6-phosphate <=> L-Glutamate + D-Glucosamine phosphate | cytosol | 2.6.1.16 | BTUS_RS01030 | -
L-Glutamate:NAD+ oxidoreductase (deaminating) | H2O + NAD + L-Glutamate <=> NADH + NH3 + 2-Oxoglutarate + H+ | cytosol | 1.4.1.2, 1.4.1.3, 1.4.1.4 | BTUS_RS08850 and BTUS_RS09985 and BTUS_RS11925 | -
4-Aminobutanoate:2-oxoglutarate aminotransferase | 2-Oxoglutarate + GABA <=> L-Glutamate + 4-Oxobutanoate | cytosol | 2.6.1.19 | BTUS_RS01870 | -
L-Glutamate:ammonia ligase (ADP-forming) | ATP + NH3 + L-Glutamate => ADP + Phosphate + L-Glutamine + H+ | cytosol | 6.3.1.2 | BTUS_RS06850 and BTUS_RS02405 and BTUS_RS08170 | -
L-Glutamine amidohydrolase | H2O + L-Glutamine => NH3 + L-Glutamate | cytosol | 3.5.1.2, 3.5.1.38, 6.3.5.4 | BTUS_RS04920 | -
L-Glutamate:NADP+ oxidoreductase (deaminating) | H2O + NADP + L-Glutamate <=> NADPH + NH3 + 2-Oxoglutarate + H+ | cytosol | 1.4.1.3, 1.4.1.4 | BTUS_RS09985 | -
L-Aspartate:2-oxoglutarate aminotransferase | 2-Oxoglutarate + L-Aspartate <=> L-Glutamate + Oxaloacetate | cytosol | 2.6.1.1 | BTUS_RS08285 and BTUS_RS16335 and BTUS_RS03510 | -
L-Glutamate:NADP+ oxidoreductase (transaminating) | NADP + 2 L-Glutamate <=> NADPH + 2-Oxoglutarate + L-Glutamine + H+ | cytosol | 1.4.1.13 | BTUS_RS08970 | -
Succinate-semialdehyde:NADP+ oxidoreductase | H2O + NADP + 4-Oxobutanoate => NADPH + Succinate + 2 H+ | cytosol | 1.2.1.16, 1.2.1.79 | BTUS_RS01875 | -
L-Asparagine amidohydrolase | H2O + L-Asparagine <=> NH3 + L-Aspartate | cytosol | 3.5.1.1, 3.5.1.38 | BTUS_RS04515 | -
L-Aspartic acid:oxygen oxidoreductase (deaminating) | H2O + O2 + L-Aspartate => NH3 + H2O2 + Oxaloacetate | cytosol | 1.4.3.16, 1.4.3.2 | BTUS_RS00525 | -
L-Citrulline:L-aspartate ligase (AMP-forming) | ATP + L-Aspartate + Citrulline <=> PPi + AMP + 2 H+ + L-Argininosuccinate | cytosol | 6.3.4.5 | BTUS_RS11055 | -
2-(Nomega-L-arginino)succinate arginine-lyase (fumarate-forming) | L-Argininosuccinate <=> L-Arginine + Fumarate | cytosol | 4.3.2.1 | BTUS_RS11050 | -

Genes: BTUS_RS01875, BTUS_RS00525, BTUS_RS11050, BTUS_RS05245, BTUS_RS01030, BTUS_RS02575, BTUS_RS04205, BTUS_RS08850, BTUS_RS09985, BTUS_RS11925, BTUS_RS01870, BTUS_RS06850, BTUS_RS02405, BTUS_RS08170, BTUS_RS04920, BTUS_RS06580, BTUS_RS15375, BTUS_RS08285, BTUS_RS16335, BTUS_RS03510, BTUS_RS11055, BTUS_RS08970, BTUS_RS04515

Subsystem: Alanine, aspartate and glutamate metabolism